Cardiolipin Biosynthesis CL(i-12:0/a-13:0/i-19:0/21:0) (SMP0357237)

Organism: Homo sapiens
Category: Metabolite Pathway / Metabolic

Description:
Cardiolipin (CL) is an important component of the inner mitochondrial membrane where it constitutes about 20% of the total lipid composition. It is essential for the optimal function of numerous enzymes that are involved in mitochondrial energy metabolism (Wikipedia). Cardiolipin biosynthesis occurs mainly in the mitochondria, but there also exists an alternative synthesis route for CDP-diacylglycerol that takes place in the endoplasmic reticulum. This second route may supplement this pathway. All membrane-localized enzymes are coloured dark green in the image. First, dihydroxyacetone phosphate (or glycerone phosphate) from glycolysis is used by the cytosolic enzyme glycerol-3-phosphate dehydrogenase [NAD(+)] to synthesize sn-glycerol 3-phosphate. Second, the mitochondrial outer membrane enzyme glycerol-3-phosphate acyltransferase esterifies an acyl-group to the sn-1 position of sn-glycerol 3-phosphate to form 1-acyl-sn-glycerol 3-phosphate (lysophosphatidic acid or LPA). Third, the enzyme 1-acyl-sn-glycerol-3-phosphate acyltransferase converts LPA into phosphatidic acid (PA or 1,2-diacyl-sn-glycerol 3-phosphate) by esterifying an acyl-group to the sn-2 position of the glycerol backbone. PA is then transferred to the inner mitochondrial membrane to continue cardiolipin synthesis. Fourth, magnesium-dependent phosphatidate cytidylyltransferase catalyzes the conversion of PA into CDP-diacylglycerol. Fifth, CDP-diacylglycerol--glycerol-3-phosphate 3-phosphatidyltransferase synthesizes phosphatidylglycerophosphate (PGP). Sixth, phosphatidylglycerophosphatase and protein-tyrosine phosphatase dephosphorylates PGP to form phosphatidylglycerol (PG). Last, cardiolipin synthase catalyzes the synthesis of cardiolipin by transferring a phosphatidyl group from a second CDP-diacylglycerol to PG. It requires a divalent metal cation cofactor.

Reactions among these elements:
1. Dihydroxyacetone phosphate + NADH => Glycerol 3-phosphate + NAD; catalyst: Glycerol-3-phosphate dehydrogenase [NAD(+)], cytoplasmic (GPD1)
2. Isododecanoyl-CoA + Glycerol 3-phosphate => Coenzyme A + LysoPA(i-12:0/0:0); catalyst: Glycerol-3-phosphate acyltransferase (GPAM)
3. LysoPA(i-12:0/0:0) + Anteisotridecanoyl-CoA => PA(i-12:0/a-13:0) + Coenzyme A; catalyst: 1-Acyl-sn-glycerol-3-phosphate acyltransferase epsilon (AGPAT5)
4. Cytidine triphosphate + PA(i-12:0/a-13:0) => Pyrophosphate + CDP-DG(i-12:0/a-13:0); catalyst: Phosphatidate cytidylyltransferase 2 (CDS2)
5. CDP-DG(i-12:0/a-13:0) + Glycerol 3-phosphate => PGP(i-12:0/a-13:0) + Cytidine monophosphate; catalyst: CDP-diacylglycerol--glycerol-3-phosphate 3-phosphatidyltransferase, mitochondrial (PGS1)

Proteins:
Glycerol-3-phosphate dehydrogenase [NAD(+)], cytoplasmic (GPD1, P21695); 1-Acyl-sn-glycerol-3-phosphate acyltransferase epsilon (AGPAT5, Q9NUQ2); Phosphatidate cytidylyltransferase 2 (CDS2, O95674); CDP-diacylglycerol--glycerol-3-phosphate 3-phosphatidyltransferase, mitochondrial (PGS1, Q32NB8); Phosphatidylglycerophosphatase and protein-tyrosine phosphatase 1 (PTPMT1, Q8WUK0); Cardiolipin synthase (CRLS1, Q9UJA2); Glycerol-3-phosphate acyltransferase

Genes in the diagram:
GPAM

Metabolites:
Anteisotridecanoyl-CoA; CDP-DG(i-12:0/a-13:0); Coenzyme A; Cytidine monophosphate; Cytidine triphosphate; Dihydroxyacetone phosphate; Glycerol 3-phosphate; Hydrogen Ion; Isododecanoyl-CoA; LysoPA(i-12:0/0:0); NAD; NADH; PA(i-12:0/a-13:0); PG(16:0/16:0); PGP(i-12:0/a-13:0); Phosphate; Pyrophosphate; Water

References:
PMID 16678169, PMID 21173190, PMID 22409430, PMID 16460752, PMID 24549054, PMID 7772607, PMID 14702039, PMID 17974005